Generated from BioCyc Pathway/Genome Database (bernardnguyen/RetSynth): Reactions with no subsystem (part 8 of 43)
Organism: an organism or community that the file does not name
8972 reactions and 2146 genes.

1542. RXN-17561
   2,4,6-trioxohexanoate + H2O <=> acetylpyruvate + formate + H+  (CCO-CYTOSOL)

1543. Methanol: coenzyme M methyltransferase
   methanol + coenzyme M <=> methyl-CoM + H2O  (CCO-CYTOSOL)
   Genes: G-82 and G-381 and G-382

1544. methanethiol:coenzyme M methyltransferase, EC 2.1.1.251
   methanethiol + coenzyme M <=> methyl-CoM + HS- + H+  (CCO-CYTOSOL)
   Genes: G-9464

1545. 2.1.1.90-RXN
   methanol + 5-hydroxybenzimidazolylcob(I)amide <=> Co-methyl-Co-5-hydroxybenzimidazolylcob(I)amide + H2O  (CCO-CYTOSOL)
   Genes: G-381

1546. anthraniloyl-CoA:methanol O-anthraniloyltransferase, EC 2.3.1.232
   anthraniloyl-CoA + methanol <=> coenzyme A + O-methyl anthranilate  (CCO-CYTOSOL)

1547. RXN-16609, EC 3.1.1.59
   juvenile hormone I + H2O <=> juvenile hormone I acid + methanol + H+  (CCO-CYTOSOL)

1548. METHTRANSBARK-RXN
   methanol + tetrahydrosarcinapterin <=> 5-methyl-tetrahydrosarcinapterin + H2O  (CCO-CYTOSOL)

1549. Methanol diffusion
   methanol [CCO-CYTOSOL] => methanol [CCO-PERI-BAC]

1550. cocaine:ethanol transesterase
   cocaine + ethanol <=> cocaethylene + methanol  (CCO-CYTOSOL)
   Genes: HS11616

1551. O-Succinyl-L-homoserine succinate-lyase (adding cysteine)
   O-succinyl-L-homoserine + hydrogen sulfide <=> H+ + L-homocysteine + succinate  (CCO-CYTOSOL)
   Genes: G-10633

1552. 2.1.1.3-RXN
   L-homocysteine + dimethylsulfonioacetate <=> H+ + L-methionine + S-methylthioglycolate  (CCO-CYTOSOL)

1553. RXN-13638, EC 1.14.11.-
   L-methionine + 2-oxoglutarate + oxygen => L-methionine S-oxide + succinate + CO2  (CCO-CYTOSOL)
   Genes: (Bpet1371) or (HM358019)

1554. RXN-8966, EC 2.8.3.20
   succinyl-CoA + (R)-citramalate <=> succinate + (3R)-citramalyl-CoA  (CCO-CYTOSOL)
   Genes: G-10379

1555. Transport of D-tartrate
   D-tartrate [CCO-PERI-BAC] + succinate [CCO-CYTOSOL] => succinate [CCO-PERI-BAC] + D-tartrate [CCO-CYTOSOL]
   Genes: b4123

1556. (S,S)-tartrate hydro-lyase, EC 4.2.1.81
   D-tartrate <=> H2O + oxaloacetate  (CCO-CYTOSOL)
   Genes: b4122

1557. L-Aspartate:2-oxoglutarate aminotransferase, EC 2.6.1.78
   L-arogenate + oxaloacetate <=> prephenate + L-aspartate  (CCO-CYTOSOL)

1558. 1.4.1.21-RXN-L-ASPARTATE/NAD/WATER//OXALACETIC_ACID/AMMONIUM/NADH/PROTON.60.
   L-aspartate + NAD+ + H2O <=> oxaloacetate + ammonium + NADH + H+  (CCO-CYTOSOL)

1559. 1.4.1.21-RXN-L-ASPARTATE/NADP/WATER//OXALACETIC_ACID/AMMONIUM/NADPH/PROTON.62.
   L-aspartate + NADP+ + H2O <=> oxaloacetate + ammonium + NADPH + H+  (CCO-CYTOSOL)

1560. Pyridoxamine:oxaloacetate aminotransferase, EC 2.6.1.31
   pyridoxamine + oxaloacetate <=> pyridoxal + L-aspartate  (CCO-CYTOSOL)

1561. N-Amidino-L-aspartate amidinohydrolase, EC 3.5.3.14
   H2O + N-amidino-L-aspartate <=> urea + L-aspartate  (CCO-CYTOSOL)

1562. N-Carbamoyl-L-aspartate amidohydrolase, EC 3.5.1.7
   2 H+ + N-carbamoyl-L-aspartate + H2O <=> ammonium + CO2 + L-aspartate  (CCO-CYTOSOL)
   Genes: G-10896

1563. Urea transport via facilitate diffusion
   urea [CCO-CYTOSOL] <=> urea [CCO-PERI-BAC]
   Genes: b3927

1564. rxn01031, EC 3.5.3.20
   H2O + 1,4-diguanidinobutane <=> urea + agmatine  (CCO-CYTOSOL)

1565. Arginine/agmatine antiport (periplasm)
   agmatine [CCO-CYTOSOL] + L-arginine [CCO-PERI-BAC] => agmatine [CCO-PERI-BAC] + L-arginine [CCO-CYTOSOL]
   Genes: b4115

1566. ATP:L-arginine N-phosphotransferase, EC 2.7.3.3
   L-arginine + ATP <=> H+ + Nomega-phospho-L-arginine + ADP  (CCO-CYTOSOL)
   Genes: G-17731

1567. RXN-12221-CPD0-2298/CPD-824//CPD-389/ARG.31.
   S-ureidoglycine + 5-guanidino-2-oxo-pentanoate <=> oxalurate + L-arginine  (CCO-CYTOSOL)
   Genes: G-12587

1568. ethylene forming enzyme, EC 1.14.11.-
   3 2-oxoglutarate + 3 oxygen + L-arginine + 3 H+ => 2 ethene + 7 CO2 + succinate + guanidinium + (S)-1-pyrroline-5-carboxylate + 3 H2O  (CCO-CYTOSOL)

1569. L-1-Pyrroline-5-carboxylate:NAD+ oxidoreductase
   (S)-1-pyrroline-5-carboxylate + NAD+ + 2 H2O => H+ + L-glutamate + NADH  (CCO-CYTOSOL)
   Genes: (b1014) or (HS14757) or (G-278) or (YHR037W) or (AT5G62530) or ()

1570. S-(4-Bromophenyl)-L-cysteine:2-oxoglutarate aminotransferase, EC 2.6.1.75
   2-oxoglutarate + S-(4-bromophenyl)-L-cysteine <=> L-glutamate + S-(4-bromophenyl)-mercaptopyruvate  (CCO-CYTOSOL)

1571. CofF protein, EC 6.3.2.32
   oxidized coenzyme F420-2 + L-glutamate + ATP => H+ + coenzyme alpha-F420-3 + ADP + phosphate  (CCO-CYTOSOL)
   Genes: MJ1001

1572. RXN-14469, EC 2.6.1.107
   (2S,3S)-3-methyl-L-phenylalanine + 2-oxoglutarate <=> (3S)-beta-methyl-phenylpyruvate + L-glutamate  (CCO-CYTOSOL)
   Genes: b4054

1573. ATP:L-glutamate 1-phosphotransferase, EC 2.7.2.13
   L-glutamate + ATP <=> alpha-L-glutamyl phosphate + ADP  (CCO-CYTOSOL)

1574. (S)-3,5-dihydroxyphenylglycine:2-oxoglutarate aminotransferase, EC 2.6.1.103
   (S)-3,5-dihydroxyphenylglycine + 2-oxoglutarate <=> 2-(3,5-dihydroxyphenyl)-2-oxoacetate + L-glutamate  (CCO-CYTOSOL)

1575. L-Glutamate:histamine ligase, EC 6.3.2.18
   histamine + L-glutamate + ATP => H+ + N-alpha-gamma-L-glutamylhistamine + ADP + phosphate  (CCO-CYTOSOL)

1576. RXN0-6726, EC 6.3.2.-
   a [protein] C-terminal L-glutamate + L-glutamate + ATP => a [protein] with C-terminal alpha-L-glutamate-alpha-L-glutamate + ADP + phosphate + H+  (CCO-CYTOSOL)
   Genes: b0852

1577. RXN-10886, EC 6.3.-.-
   benzoate + L-glutamate + ATP => H+ + N-benzoyl-L-glutamate + AMP + diphosphate  (CCO-CYTOSOL)
   Genes: AT5G13320

1578. citrate:L-glutamate ligase (ADP-forming), EC 6.3.1.17
   ATP + citrate + L-glutamate => ADP + phosphate + beta-citryl-L-glutamate + H+  (CCO-CYTOSOL)

1579. tetrahydromethanopterin glutamate lyase (ATP), EC 6.3.2.33
   tetrahydromethanopterin + L-glutamate + ATP => H+ + tetrahydrosarcinapterin + ADP + phosphate  (CCO-CYTOSOL)
   Genes: MJ0620

1580. L-glutamate transport via diffusion (extracellular to periplasm)
   L-glutamate [CCO-CYTOSOL] + L-cystine [CCO-EXTRACELLULAR] => L-cystine [CCO-CYTOSOL] + L-glutamate [CCO-EXTRACELLULAR]
   Genes: HS09679 and HS07701

1581. TRANS-RXN-267-CYSTINE//CYSTINE.17.
   L-cystine [CCO-CYTOSOL] => L-cystine [CCO-PERI-BAC]
   Genes: b3943

1582. proton transport via diffusion (extracellular to periplasm)
   L-cystine [CCO-PERI-BAC] + H+ [CCO-PERI-BAC] => L-cystine [CCO-CYTOSOL] + H+ [CCO-CYTOSOL]
   Genes: b1729

1583. transport of cystine
   L-cystine [CCO-CYTOSOL] => L-cystine [CCO-PERI-BAC]
   Genes: b3943

1584. TRANS-RXN0-593, EC 3.6.3.21
   L-cystine [CCO-PERI-BAC] + ATP [CCO-CYTOSOL] + H2O [CCO-CYTOSOL] => L-cystine [CCO-CYTOSOL] + phosphate [CCO-CYTOSOL] + H+ [CCO-CYTOSOL] + ADP [CCO-CYTOSOL]
   Genes: b1917 and b1918 and b1920

1585. RXN-15128
   L-cystine <=> H+ + 2-aminoprop-2-enoate + thiocysteine  (CCO-CYTOSOL)

1586. RXN-15580
   O-carbamoyl-L-serine <=> 2-aminoprop-2-enoate + CO2 + ammonium  (CCO-CYTOSOL)

1587. ALLIIN-LYASE-RXN-CPD-17440//CPD-17442/2-AMINOACRYLATE/PROTON.44., EC 4.4.1.4
   butiin <=> butanoylsulfenate + 2-aminoprop-2-enoate + H+  (CCO-CYTOSOL)

1588. RXN-15579
   L-tyrosine <=> phenol + 2-aminoprop-2-enoate + H+  (CCO-CYTOSOL)

1589. 4-HYDROXYBENZOATE-DECARBOXYLASE-RXN, EC 4.1.1.61
   H+ + 4-hydroxybenzoate <=> CO2 + phenol  (CCO-CYTOSOL)

1590. S-Adenosyl-L-methionine:phenol O-methyltransferase, EC 2.1.1.25
   phenol + S-adenosyl-L-methionine => H+ + S-adenosyl-L-homocysteine + anisole  (CCO-CYTOSOL)

1591. nicotinate D-ribonucleotide:phenol phospho-D-ribosyltransferase, EC 2.4.2.55
   beta-nicotinate D-ribonucleotide + phenol => nicotinate + phenyl 5-phospho-alpha-D-ribofuranoside + H+  (CCO-CYTOSOL)
   Genes: G-44075 and G-44074

1592. RXN-13972
   2'-phospho-cyclic ADP-ribose + nicotinate <=> nicotinate-adenine dinucleotide phosphate  (CCO-CYTOSOL)
   Genes: HS00103

1593. NADP+:nicotinate ADP-ribosyltransferase, EC 2.4.99.20
   NADP+ + nicotinate <=> nicotinate-adenine dinucleotide phosphate + nicotinamide  (CCO-CYTOSOL)
   Genes: HS00103

1594. ADP-ribosyltransferase, EC 2.4.2.36
   a diphthamide-[translation elongation factor 2] + NAD+ <=> N-(ADP-D-ribosyl)diphthamide-[translation elongation factor 2] + nicotinamide  (CCO-CYTOSOL)
   Genes: (PA1148) or (G-11959)

1595. RXN-13971
   NADP+ <=> 2'-phospho-cyclic ADP-ribose + nicotinamide  (CCO-CYTOSOL)
   Genes: HS00103

1596. 2.4.2.31-RXN
   a [protein]-L-arginine + NAD+ <=> a protein-Nomega-(ADP-D-ribosyl)-L-arginine + nicotinamide + H+  (CCO-CYTOSOL)
   Genes: VC1456 and VC1457

1597. ADP-ribose-L-arginine cleavage enzyme, EC 3.2.2.19
   a protein-Nomega-(ADP-D-ribosyl)-L-arginine + H2O => ADP-D-ribose + a [protein]-L-arginine  (CCO-CYTOSOL)

1598. 2.7.7.35-RXN-CPD-16551/ADP/PROTON//ADENOSINE DIPHOSPHATE RIBOSE/Pi.54.
   ADP-D-ribose + phosphate => beta-D-ribose 5-phosphate + ADP + H+  (CCO-CYTOSOL)

1599. 2.7.7.35-RXN-CPD-15895/ADP/PROTON//ADENOSINE DIPHOSPHATE RIBOSE/Pi.54.
   ADP-D-ribose + phosphate => keto-D-ribose 5-phosphate + ADP + H+  (CCO-CYTOSOL)

1600. 2.7.7.35-RXN
   phosphate + ADP-D-ribose => D-ribose 5-phosphate + H+ + ADP  (CCO-CYTOSOL)

1601. rxn01375
   ADP-D-ribose + H2O <=> AMP + alpha-D-ribose-1-phosphate + 2 H+  (CCO-CYTOSOL)

1602. Urate-3-ribonucleoside:orthophosphate D-ribosyltransferase, EC 2.4.2.16
   urate-3-ribonucleoside + phosphate <=> alpha-D-ribose-1-phosphate + urate  (CCO-CYTOSOL)

1603. 8-oxoguanine aminohydrolase, EC 3.5.4.32
   H+ + 8-oxoguanine + H2O <=> urate + ammonium  (CCO-CYTOSOL)
   Genes: G-12009

1604. RXN0-5473
   urate + 2 H2O + oxygen => (S)-(+)-allantoin + CO2 + hydrogen peroxide  (CCO-CYTOSOL)

1605. (S)(+)-Allantoin racemase, EC 5.1.99.3
   (S)-(+)-allantoin <=> (R)-(-)-allantoin  (CCO-CYTOSOL)

1606. RXN0-1441-ADENOSINE_DIPHOSPHATE_RIBOSE/WATER//AMP/CPD-15318/PROTON.57., EC 3.6.1.13, 3.6.1.53
   ADP-D-ribose + H2O => AMP + alpha-D-ribose 5-phosphate + 2 H+  (CCO-CYTOSOL)
   Genes: (HS09255) or (b3034) or (AT2G04450)

1607. RXN0-1441-ADENOSINE_DIPHOSPHATE_RIBOSE/WATER//AMP/CPD-16551/PROTON.57., EC 3.6.1.13, 3.6.1.53
   ADP-D-ribose + H2O => AMP + beta-D-ribose 5-phosphate + 2 H+  (CCO-CYTOSOL)
   Genes: (HS09255) or (b3034) or (AT2G04450)

1608. ADPribose ribophosphohydrolase, EC 3.6.1.13, 3.6.1.53
   ADP-D-ribose + H2O => AMP + D-ribofuranose 5-phosphate + 2 H+  (CCO-CYTOSOL)
   Genes: (HS09255) or (b3034) or (AT2G04450)

1609. RXN-17997-ATP/CPD-15318/PROTON//ADENOSINE_DIPHOSPHATE_RIBOSE/PPI.55.
   ADP-D-ribose + diphosphate => ATP + alpha-D-ribose 5-phosphate + H+  (CCO-CYTOSOL)
   Genes: HS09255

1610. RXN-17997-ATP/CPD-16551/PROTON//ADENOSINE_DIPHOSPHATE_RIBOSE/PPI.55.
   ADP-D-ribose + diphosphate => ATP + beta-D-ribose 5-phosphate + H+  (CCO-CYTOSOL)
   Genes: HS09255

1611. RXN-17997-ATP/CPD-15895/PROTON//ADENOSINE_DIPHOSPHATE_RIBOSE/PPI.55.
   ADP-D-ribose + diphosphate => ATP + keto-D-ribose 5-phosphate + H+  (CCO-CYTOSOL)
   Genes: HS09255

1612. RXN-17997
   diphosphate + ADP-D-ribose => ATP + D-ribose 5-phosphate + H+  (CCO-CYTOSOL)
   Genes: HS09255

1613. 3.2.2.24-RXN
   a [dinitrogen reductase]-Nomega-alpha-( ADP-D-ribosyl)-L-arginine + H2O <=> ADP-D-ribose + a [dinitrogen reductase]-L-arginine  (CCO-CYTOSOL)

1614. 2.4.2.37-RXN
   a [dinitrogen reductase]-L-arginine + NAD+ <=> a [dinitrogen reductase]-Nomega-alpha-( ADP-D-ribosyl)-L-arginine + nicotinamide + H+  (CCO-CYTOSOL)

1615. S-Adenosyl-L-methionine:nicotinamide N-methyltransferase, EC 2.1.1.1
   nicotinamide + S-adenosyl-L-methionine => S-adenosyl-L-homocysteine + 1-methylnicotinamide  (CCO-CYTOSOL)

1616. RXN8J2-140, EC 2.7.14.1
   a [protein]-L-arginine + ATP <=> a [protein]-Nomega-phospho-L-arginine + ADP + H+  (CCO-CYTOSOL)

1617. RXN8J2-139, EC 3.9.1.2
   a [protein]-Nomega-phospho-L-arginine + H2O <=> a [protein]-L-arginine + phosphate  (CCO-CYTOSOL)

1618. RXN-17629
   methylglyoxal + a [protein]-L-arginine => a [protein]-L-arginine-N-1-hydroxypropan-2-one  (CCO-CYTOSOL)

1619. RXN-17630
   a [protein]-L-arginine-N-1-hydroxypropan-2-one + H2O => a [protein]-L-arginine + (R)-lactate + H+  (CCO-CYTOSOL)
   Genes: HS04006

1620. RXN-17635
   a [protein]-L-arginine-N-1-hydroxypropan-2-one => a [protein]-L-lysine-N-2-(4,5-dihydro-4-methyl-1H-imidazol-4,5-diol) + H+  (CCO-CYTOSOL)

1621. RXN-17636
   a [protein]-L-lysine-N-2-(4,5-dihydro-4-methyl-1H-imidazol-4,5-diol) => a [protein]-L-lysine-N-2-(4,5-dihydro-4-methyl-1H-imidazol-5-one) + H2O  (CCO-CYTOSOL)

1622. RXN-16790, EC 2.4.2.55
   beta-nicotinate D-ribonucleotide + 4-methylphenol <=> nicotinate + 4-methylphenyl 5-phospho-alpha-D-ribofuranoside + H+  (CCO-CYTOSOL)
   Genes: G-44075 and G-44074

1623. RXN-16174, EC 4.4.1.4
   2-hydroxyethiin <=> 2-(hydroxysulfanyl)ethanol + 2-aminoprop-2-enoate + H+  (CCO-CYTOSOL)

1624. 1.8.4.4-RXN
   L-cystine + 2 glutathione => glutathione disulfide + 2 L-cysteine  (CCO-CYTOSOL)

1625. RXN-11114
   salicylate + 2 L-cysteine + S-adenosyl-L-methionine + NADPH => pyochelin + S-adenosyl-L-homocysteine + NADP+ + 4 H2O  (CCO-CYTOSOL)
   Genes: PA4224 and PA4225 and G-11714 and PA4228

1626. R08848
   dopaquinone + L-cysteine => cysteinyldopa  (CCO-CYTOSOL)

1627. RXN-14186
   cysteinyldopa <=> 1,4-benzothiazinyl-alanine + H2O + H+  (CCO-CYTOSOL)

1628. RXN-1441
   (E)-indol-3-ylacetaldoxime + NADPH + oxygen + L-cysteine + H+ => S-(indolylmethylthiohydroximoyl)-L-cysteine + NADP+ + 2 H2O  (CCO-CYTOSOL)

1629. RXNQT-4315
   H+ + 6-methylthiohexanaldoxime + NADPH + oxygen + L-cysteine => S-6-methylthiohexylhydroximoyl-L-cysteine + NADP+ + 2 H2O  (CCO-CYTOSOL)

1630. RXNQT-4318
   H+ + 9-methylthiononanaldoxime + NADPH + oxygen + L-cysteine => S-9-methylthiononylhydroximoyl-L-cysteine + NADP+ + 2 H2O  (CCO-CYTOSOL)

1631. L-cysteine export via ABC system (cytoplasm to periplasm), EC 3.6.3.21
   L-cysteine [CCO-CYTOSOL] + ATP [CCO-CYTOSOL] + H2O [CCO-CYTOSOL] => L-cysteine [CCO-PERI-BAC] + ADP [CCO-CYTOSOL] + phosphate [CCO-CYTOSOL] + H+ [CCO-CYTOSOL]
   Genes: b0887 and b0886

1632. TRANS-RXN-265, EC 3.6.3.21
   L-cysteine [CCO-PERI-BAC] + ATP [CCO-CYTOSOL] + H2O [CCO-CYTOSOL] => L-cysteine [CCO-CYTOSOL] + phosphate [CCO-CYTOSOL] + H+ [CCO-CYTOSOL] + ADP [CCO-CYTOSOL]
   Genes: b1917 and b1918 and b1920

1633. (Z)-phenylacetaldehyde-oxime,NADPH:oxygen oxidoreductase (addingcysteine)
   (Z)-phenylacetaldehyde oxime + oxygen + L-cysteine + NADPH + 2 H+ => S-(phenylacetothiohydroximoyl)-L-cysteine + 2 H2O + NADP+  (CCO-CYTOSOL)

1634. S-(phenylacetothiohydroximoyl)-L-cysteinephenylacetothiohydroximate-lyase (deaminating, EC 4.4.1.-
   S-(phenylacetothiohydroximoyl)-L-cysteine + H2O <=> phenylacetothiohydroximate + pyruvate + ammonium + 2 H+  (CCO-CYTOSOL)

1635. chorismate pyruvate-lyase (3-hydroxybenzoate-forming), EC 4.1.3.45
   chorismate <=> 3-hydroxybenzoate + pyruvate  (CCO-CYTOSOL)

1636. 3.11.1.3-RXN
   3-phosphonopyruvate + H2O <=> H+ + pyruvate + phosphate  (CCO-CYTOSOL)
   Genes: G-14572

1637. RXN-14192, EC 2.7.1.40
   pyruvate + dATP <=> phosphoenolpyruvate + dADP + H+  (CCO-CYTOSOL)

1638. ADPase
   dADP + H2O <=> dAMP + phosphate + H+  (CCO-CYTOSOL)
   Genes: (BSU30630) or (HS09501)

1639. RXN-14161[CCO-CYTOSOL]-DAMP/WATER//DEOXYADENOSINE/Pi.43., EC 3.1.3.89
   dAMP + H2O => 2'-deoxyadenosine + phosphate  (CCO-CYTOSOL)
   Genes: (b2361) or (b2291)

1640. RXN-15140
   2'-deoxyadenosine + 2 hydroxyl radical => 2-oxo-2'-deoxyadenosine + H2O  (CCO-CYTOSOL)

1641. RXN-17945-CPD-15391/DEOXYADENOSINE//DEOXYADENOSINE/DAMP.46., EC 2.7.1.77
   2'-deoxyadenosine 3'-monophosphate + 2'-deoxyadenosine => 2'-deoxyadenosine + dAMP  (CCO-CYTOSOL)

1642. RXN-14099, EC 2.7.1.74
   2'-deoxyadenosine + UTP <=> H+ + dAMP + UDP  (CCO-CYTOSOL)
   Genes: HS08100

1643. 2.7.4.10-RXN-DATP/AMP//DADP/ADP.19.
   dATP + AMP <=> dADP + ADP  (CCO-CYTOSOL)

1644. D-Alanine:2-oxoglutarate aminotransferase, EC 2.6.1.21
   2-oxoglutarate + D-alanine <=> D-glutamate + pyruvate  (CCO-CYTOSOL)

1645. D-Glutamine amidohydrolase, EC 3.5.1.35
   D-glutamine + H2O <=> ammonium + D-glutamate  (CCO-CYTOSOL)

1646. D-Glutamate(D-aspartate):oxygen oxidoreductase (deaminating), EC 1.4.3.7, 1.4.3.15
   oxygen + H2O + D-glutamate => ammonium + hydrogen peroxide + 2-oxoglutarate  (CCO-CYTOSOL)
   Genes: HS03351

1647. leucocyanidin,2-oxoglutarate:oxygen oxidoreductase, EC 1.14.11.19
   (2R,3S,4S)-leucocyanidin + 2-oxoglutarate + oxygen => H+ + cyanidin + succinate + CO2 + 2 H2O  (CCO-CYTOSOL)
   Genes: (G-17806) or (AT4g22880)

1648. RXN-17719
   cyanidin + 2 NADPH + 3 H+ => (-)-catechin + 2 NADP+  (CCO-CYTOSOL)

1649. RXN-17718
   cyanidin + 2 NADPH + 3 H+ => (+)-epicatechin + 2 NADP+  (CCO-CYTOSOL)

1650. N-Methyl-2-oxoglutaramate methylamidohydrolase, EC 3.5.1.36
   H2O + N-methyl-2-oxoglutaramate <=> methylamine + 2-oxoglutarate  (CCO-CYTOSOL)

1651. N-Methylhexanamide amidohydrolase, EC 3.5.1.39
   H2O + N-methylhexanamide <=> methylamine + hexanoate  (CCO-CYTOSOL)

1652. RXN-6546, EC 1.14.11.-
   gibberellin A17 + 2-oxoglutarate + oxygen => gibberellin A28 + succinate + CO2  (CCO-CYTOSOL)
   Genes: G-7387

1653. RXN-6547, EC 1.14.11.-
   gibberellin A28 + 2-oxoglutarate + oxygen => (2betaOH)-gibberellin28 + succinate + CO2  (CCO-CYTOSOL)
   Genes: G-7387

1654. RXN-13751, EC 1.14.11.36
   pentalenolactone D + 2 2-oxoglutarate + 2 oxygen => pentalenolactone F + 2 succinate + 2 CO2 + H2O  (CCO-CYTOSOL)
   Genes: G-14670

1655. L-isoleucine,2-oxoglutarate:oxygen oxidoreductase (4-hydroxylating), EC 1.14.11.45
   L-isoleucine + 2-oxoglutarate + oxygen => (2S,3R,4S)-4-hydroxy-L-isoleucine + succinate + CO2  (CCO-CYTOSOL)
   Genes: HM358019

1656. RXN-13637, EC 1.1.1.-
   (2S,3R,4S)-4-hydroxy-L-isoleucine + NAD+ <=> (2S,3R)-2-amino-3-methyl-4-ketopentanoate + NADH + H+  (CCO-CYTOSOL)
   Genes: RBTH_06810

1657. RXN-14538, EC 1.14.11.42
   7-[(3S)-(3-amino-3-carboxypropyl)]-wyosine37 in tRNAPhe + 2-oxoglutarate + oxygen => 7-(2-hydroxy-3-amino-3-carboxypropyl)-wyosine37 in tRNAPhe + succinate + CO2  (CCO-CYTOSOL)
   Genes: HS14995

1658. RXN-14539, EC 2.1.1.290
   7-(2-hydroxy-3-amino-3-carboxypropyl)-wyosine37 in tRNAPhe + S-adenosyl-L-methionine => 7-[4-methoxy-(2-hydroxy-3-amino-3-carboxypropyl)]-wyosine37 in tRNAPhe + S-adenosyl-L-homocysteine  (CCO-CYTOSOL)
   Genes: YOL141W

1659. RXN-14540, EC 2.3.1.231
   7-[4-methoxy-(2-hydroxy-3-amino-3-carboxypropyl)]-wyosine37 in tRNAPhe + CO2 + S-adenosyl-L-methionine => 2-hydroxy-wybutosine37 in tRNAPhe + S-adenosyl-L-homocysteine + 2 H+  (CCO-CYTOSOL)
   Genes: YOL141W

1660. H3-K36-specific demethylase, EC 1.14.11.-
   a [protein] N6-methyl-L-lysine + 2-oxoglutarate + oxygen + H+ => a [protein]-L-lysine + succinate + formaldehyde + CO2  (CCO-CYTOSOL)

1661. lysyl oxidase, EC 1.4.3.13
   oxygen + H2O + a [protein]-L-lysine => a [protein]-(S)-2-amino-6-oxohexanoate + ammonium + hydrogen peroxide  (CCO-CYTOSOL)

1662. RXN-16707, EC 6.3.1.19
   ATP + a [prokaryotic ubiquitin-like protein] C-terminal L-glutamate + a [protein]-L-lysine <=> ADP + phosphate + N6-([prokaryotic ubiquitin-like protein]-gamma-L-glutamyl)-[protein]-L-lysine + H+  (CCO-CYTOSOL)
   Genes: Rv2097c

1663. RXN-16302, EC 2.3.2.24
   an S-ubiquitinyl-[E1 ubiquitin-activating enzyme]-L-cysteine + a [protein]-L-lysine <=> an [E1 ubiquitin-activating enzyme]-L-cysteine + an N6-monoubiquitinyl-[protein]-L-lysine + H+  (CCO-CYTOSOL)
   Genes: HS10987

1664. RXN-17631
   methylglyoxal + a [protein]-L-lysine => a [protein]-L-lysine-N-1-hydroxypropan-2-one + H+  (CCO-CYTOSOL)

1665. RXN-17632
   a [protein]-L-lysine-N-1-hydroxypropan-2-one + H2O => a [protein]-L-lysine + (R)-lactate  (CCO-CYTOSOL)
   Genes: HS04006

1666. L-Proline,2-oxoglutarate:oxygen oxidoreductase (4-hydroxylating), EC 1.14.11.-
   L-proline + 2-oxoglutarate + oxygen => trans-4-hydroxy-L-proline + succinate + CO2  (CCO-CYTOSOL)
   Genes: G-11020

1667. hydroxyproline oxidase, EC 1.5.99.-
   2 trans-4-hydroxy-L-proline + oxygen => 2 H+ + 2 (3R,5S)-1-pyrroline-3-hydroxy-5-carboxylate + 2 H2O  (CCO-CYTOSOL)

1668. RXN66-546-4-HYDROXY-L-PROLINE/NAD//PYRROLINE-HYDROXY-CARBOXYLATE/NADH/PROTON.67., EC 1.5.1.2
   (3R,5S)-1-pyrroline-3-hydroxy-5-carboxylate + NADH + 2 H+ => trans-4-hydroxy-L-proline + NAD+  (CCO-CYTOSOL)

1669. 4-OXOPROLINE-REDUCTASE-RXN, EC 1.1.1.104
   NAD+ + trans-4-hydroxy-L-proline <=> 2 H+ + NADH + 4-oxoproline  (CCO-CYTOSOL)

1670. RXN66-546-4-HYDROXY-L-PROLINE/NADP//PYRROLINE-HYDROXY-CARBOXYLATE/NADPH/PROTON.69., EC 1.5.1.2
   (3R,5S)-1-pyrroline-3-hydroxy-5-carboxylate + NADPH + 2 H+ => trans-4-hydroxy-L-proline + NADP+  (CCO-CYTOSOL)

1671. L-1-Pyrroline-3-hydroxy-5-carboxylate:NAD+ oxidoreductase, EC 1.5.1.-
   (3R,5S)-1-pyrroline-3-hydroxy-5-carboxylate + NAD+ + 2 H2O <=> H+ + erythro-4-hydroxy-L-glutamate + NADH  (CCO-CYTOSOL)

1672. RXN-14300, EC 1.1.99.24
   2-oxoglutarate + 4-hydroxybutanoate => succinate semialdehyde + (R)-2-hydroxyglutarate  (CCO-CYTOSOL)

1673. (S)-2-(4-chloro-2-methylphenoxy)propanoate,2-oxoglutarate:oxygen oxidoreductase (pyruvate-forming), EC 1.14.11.43
   (S)-mecoprop + 2-oxoglutarate + oxygen => 2-methyl-4-chlorophenol + pyruvate + succinate + CO2  (CCO-CYTOSOL)

1674. pyruvate transport via diffusion (extracellular to periplasm)
   pyruvate [CCO-CYTOSOL] => pyruvate [CCO-PERI-BAC]

1675. TRANS-RXN0-506
   pyruvate [CCO-PERI-BAC] => pyruvate [CCO-CYTOSOL]

1676. ALANINE--OXO-ACID-AMINOTRANSFERASE-RXN-L-ALPHA-ALANINE/PYRUVATE//PYRUVATE/L-ALPHA-ALANINE.51., EC 2.6.1.12
   L-alanine + pyruvate <=> pyruvate + L-alanine  (CCO-CYTOSOL)

1677. ALANINE--OXO-ACID-AMINOTRANSFERASE-RXN-L-ALPHA-ALANINE/2-KETO-6-AMINO-CAPROATE//PYRUVATE/LYS.54., EC 2.6.1.12
   L-alanine + 2-keto-6-aminocaproate <=> pyruvate + L-lysine  (CCO-CYTOSOL)

1678. Carbamoyl-phosphate:L-lysine carbamoyltransferase, EC 2.1.3.8
   L-lysine + carbamoyl phosphate <=> H+ + phosphate + L-homocitrulline  (CCO-CYTOSOL)

1679. Lysine 2,3-aminomutase, EC 5.4.3.-
   L-lysine <=> (R)-beta-lysine  (CCO-CYTOSOL)
   Genes: b4146

1680. RXN0-6999, EC 6.3.2.-
   a [protein chain elongation factor EF-P]-L-lysine34 + (R)-beta-lysine + ATP => [a protein chain elongation factor EF-P]-beta-L-lysyl-L-lysine34 + AMP + diphosphate + H+  (CCO-CYTOSOL)
   Genes: b4155

1681. L-lysine:[tRNAIle2]-cytidine34 ligase (AMP-forming), EC 6.3.4.19
   a cytidine34 in tRNAIle2 + L-lysine + ATP => a lysidine34 in tRNAIle2 + AMP + diphosphate + 2 H+  (CCO-CYTOSOL)
   Genes: b0188

1682. L-AMINO-ACID-DEHYDROGENASE-RXN-LYS/NAD/WATER//2-KETO-6-AMINO-CAPROATE/AMMONIUM/NADH/PROTON.60., EC 1.4.1.5
   L-lysine + NAD+ + H2O <=> 2-keto-6-aminocaproate + ammonium + NADH + H+  (CCO-CYTOSOL)

1683. RXN-16474, EC 3.5.1.12
   biocytin + H2O <=> biotin + L-lysine  (CCO-CYTOSOL)

1684. Biotin-amide amidohydrolase, EC 3.5.1.12
   H2O + biotin amide <=> ammonium + biotin  (CCO-CYTOSOL)

1685. RXN0-7192, EC 6.3.4.15
   biotin + ATP + H+ => biotinyl-5'-adenylate + diphosphate  (CCO-CYTOSOL)
   Genes: b3973

1686. Biotin:CoA ligase (AMP-forming), EC 6.2.1.11
   coenzyme A + biotin + ATP => biotinyl-CoA + diphosphate + AMP  (CCO-CYTOSOL)

1687. L-Lysine-1,6-lactam lactamhydrolase, EC 3.5.2.11
   (S)-2-aminohexano-6-lactam + H2O <=> L-lysine  (CCO-CYTOSOL)

1688. Indoleacetate:L-lysine ligase (ADP-forming), EC 6.3.2.20
   indole-3-acetate + L-lysine + ATP => H+ + N6-[(Indole-3-yl)acetyl]-L-lysine + phosphate + ADP  (CCO-CYTOSOL)

1689. D-ornithyl-Nepsilon-L-lysine synthase
   D-ornithine + L-lysine + ATP <=> D-ornithyl-Nepsilon-L-lysine + ADP + phosphate + H+  (CCO-CYTOSOL)
   Genes: G-14947

1690. ALANINE--OXO-ACID-AMINOTRANSFERASE-RXN-L-ALPHA-ALANINE/2-KETOGLUTARATE//PYRUVATE/GLT.46., EC 2.6.1.12
   L-alanine + 2-oxoglutarate <=> pyruvate + L-glutamate  (CCO-CYTOSOL)

1691. L-3,5,3'-Triiodothyronine:2-oxoglutarate aminotransferase, EC 2.6.1.26
   3,5,3'-triiodo-L-thyronine + 2-oxoglutarate <=> L-glutamate + 3,5,3'-triiodothyropyruvate  (CCO-CYTOSOL)

1692. L-Glutamate:oxygen oxidoreductase (deaminating), EC 1.4.3.11
   oxygen + H2O + L-glutamate => ammonium + hydrogen peroxide + 2-oxoglutarate  (CCO-CYTOSOL)

1693. RXN-8000-CPD-19295/2-KETOGLUTARATE/OXYGEN-MOLECULE//CPD-12726/SUC/CARBON-DIOXIDE/WATER.78., EC 1.14.11.22
   7,3',4',5'-tetrahydroxyflavanone + 2-oxoglutarate + oxygen => scutellarein + succinate + CO2 + H2O  (CCO-CYTOSOL)

1694. RXN-14058, EC 2.4.1.253
   UDP-alpha-D-glucuronate + scutellarein <=> UDP + scutellarin + H+  (CCO-CYTOSOL)
   Genes: G-12249

1695. RXN-8000-NARINGENIN-7-O-BETA-D-GLUCOSIDE/2-KETOGLUTARATE/OXYGEN-MOLECULE//CPD-15176/SUC/CARBON-DIOXIDE/WATER.100., EC 1.14.11.22
   prunin + 2-oxoglutarate + oxygen => baicalein 7-O-beta-D-glucoside + succinate + CO2 + H2O  (CCO-CYTOSOL)

1696. RXN-8000-CPD-7075/2-KETOGLUTARATE/OXYGEN-MOLECULE//CPD-14962/SUC/CARBON-DIOXIDE/WATER.77., EC 1.14.11.22
   hesperidin + 2-oxoglutarate + oxygen => kaempferide 3-O-beta-D-glucopyranosyl -(1->2)-O-alpha-L-rhamnoside + succinate + CO2 + H2O  (CCO-CYTOSOL)

1697. (R)-2-(4-chloro-2-dichlorophenoxy)propanoate,2-oxoglutarate:oxygen oxidoreductase (pyruvate-forming), EC 1.14.11.44
   (R)-dichlorprop + 2-oxoglutarate + oxygen => 2,4-dichlorophenol + pyruvate + succinate + CO2  (CCO-CYTOSOL)

1698. ALANINE--OXO-ACID-AMINOTRANSFERASE-RXN-L-ALPHA-ALANINE/2K-ADIPATE//PYRUVATE/CPD-404.45., EC 2.6.1.12
   L-alanine + 2-oxoadipate <=> pyruvate + N-methyl-L-glutamate  (CCO-CYTOSOL)

1699. N-METHYL-L-AMINO-ACID-OXIDASE-RXN-CPD-404/OXYGEN-MOLECULE/WATER//GLT/FORMALDEHYDE/HYDROGEN-PEROXIDE.66., EC 1.5.3.2
   N-methyl-L-glutamate + oxygen + H2O => L-glutamate + formaldehyde + hydrogen peroxide  (CCO-CYTOSOL)

1700. 2.6.1.65-RXN
   3-amino-6-acetamidohexanoate + 2-oxoglutarate <=> L-glutamate + 3-oxo-6-acetamidohexanoate  (CCO-CYTOSOL)

1701. tRNA-queuosine glutamyltransferase, EC 2.4.1.-
   queuosine at position 34 of a tRNAAsp + ATP + L-glutamate => glutamyl-queuosine at position 34 of a tRNAAsp + AMP + diphosphate + 2 H+  (CCO-CYTOSOL)
   Genes: b0144

1702. 3.5.1.55-RXN
   an N-long-chain-fatty-acyl-L-glutamate + H2O <=> L-glutamate + a long-chain fatty acid  (CCO-CYTOSOL)

1703. 3.5.1.87-RXN-N-CARBAMYL-L-GLUTAMATE/WATER/PROTON//GLT/AMMONIUM/CARBON-DIOXIDE.65.
   N-carbamoyl-L-glutamate + H2O + 2 H+ <=> L-glutamate + ammonium + CO2  (CCO-CYTOSOL)
   Genes: G-10896

1704. RXN-974
   L-serine + 2-oxoglutarate <=> L-glutamate + hydroxypyruvate  (CCO-CYTOSOL)

1705. 2.6.1.72-RXN
   2-oxoglutarate + D-(4-hydroxyphenyl)glycine <=> L-glutamate + 2-(4-hydroxyphenyl)-2-oxoacetate  (CCO-CYTOSOL)

1706. RXN-10885, EC 6.3.-.-
   vanillate + L-glutamate + ATP => H+ + N-vanillate-L-glutamate + AMP + diphosphate  (CCO-CYTOSOL)
   Genes: AT5G13320

1707. L-glutamate transport via diffusion (extracellular to periplasm)
   L-glutamate [CCO-CYTOSOL] => L-glutamate [CCO-MIT-LUM]

1708. N5-Ethyl-L-glutamine amidohydrolase, EC 3.5.1.65
   gamma-glutamyl-ethylamide + H2O <=> L-glutamate + ethylamine  (CCO-CYTOSOL)

1709. 2,4-Dihydroxy-6-(N'-ethyl)amino-1,3,5-triazine ethylaminohydrolase, EC 3.5.99.-
   H+ + N-ethylammelide + H2O <=> cyanurate + ethylamine  (CCO-CYTOSOL)

1710. L-Glutamate:ethylamine ligase (ADP-forming), EC 6.3.1.6
   ethylamine + L-glutamate + ATP => H+ + gamma-glutamyl-ethylamide + phosphate + ADP  (CCO-CYTOSOL)
   Genes: G-14837

1711. L-glutamate 2,3-aminomutase, EC 5.4.3.9
   L-glutamate <=> beta-glutamate  (CCO-CYTOSOL)
   Genes: CD630_22520

1712. D-Glycerate:NADP+ 2-oxidoreductase, EC 1.1.1.-
   H+ + hydroxypyruvate + NADPH => D-glycerate + NADP+  (CCO-CYTOSOL)
   Genes: (b1033) or (b3553) or (G-2881) or (G-3341)

1713. Hydroxypyruvate ketol-isomerase, EC 5.3.1.22
   hydroxypyruvate <=> tartronate semialdehyde  (CCO-CYTOSOL)
   Genes: b0508

1714. Dihydroxyfumarate carboxy-lyase, EC 4.1.1.54
   H+ + dihydroxyfumarate <=> CO2 + tartronate semialdehyde  (CCO-CYTOSOL)

1715. L-serine:NAD+ oxidoreductase (deaminating), EC 1.4.1.7
   NAD+ + H2O + L-serine <=> H+ + ammonium + NADH + hydroxypyruvate  (CCO-CYTOSOL)

1716. 3.5.1.60-RXN
   an N-(long-chain-acyl)ethanolamine + H2O <=> a long-chain fatty acid + ethanolamine  (CCO-CYTOSOL)

1717. Ethanolamine:oxygen oxidoreductase (deaminating), EC 1.4.3.8
   oxygen + H2O + ethanolamine => ammonium + hydrogen peroxide + glycolaldehyde  (CCO-CYTOSOL)

1718. L-AMINO-ACID-DEHYDROGENASE-RXN-CPD-404/NAD/WATER//2K-ADIPATE/AMMONIUM/NADH/PROTON.51., EC 1.4.1.5
   N-methyl-L-glutamate + NAD+ + H2O <=> 2-oxoadipate + ammonium + NADH + H+  (CCO-CYTOSOL)

1719. 2-OXOADIPATE-REDUCTASE-RXN, EC 1.1.1.172
   NAD+ + 2-hydroxyadipate <=> H+ + NADH + 2-oxoadipate  (CCO-CYTOSOL)

1720. ALANINE--OXO-ACID-AMINOTRANSFERASE-RXN-L-ALPHA-ALANINE/34-DIHYDROXYPHENYLPYRUVATE//PYRUVATE/CPD-15492.63., EC 2.6.1.12
   L-alanine + 3,4-dihydroxyphenylpyruvate <=> pyruvate + (R)-beta-hydroxy-L-tyrosine  (CCO-CYTOSOL)

1721. TRANS-RXN0-265-CPD-15492//CPD-15492.21.
   (R)-beta-hydroxy-L-tyrosine [CCO-CYTOSOL] => (R)-beta-hydroxy-L-tyrosine [CCO-PERI-BAC]
   Genes: b1473

1722. 2.6.1.60-RXN-GLYOX/CPD-15492//GLY/34-DIHYDROXYPHENYLPYRUVATE.48.
   glyoxylate + (R)-beta-hydroxy-L-tyrosine <=> glycine + 3,4-dihydroxyphenylpyruvate  (CCO-CYTOSOL)

1723. 5,10-methylenetetrahydromethanopterin:glycine hydroxymethyltransferase, EC 2.1.2.-
   5,10-methylene-tetrahydromethanopterin + glycine + H2O <=> tetrahydromethanopterin + L-serine  (CCO-CYTOSOL)

1724. CDPethanolamine:L-serine ethanolaminephosphotransferase, EC 2.7.8.4
   L-serine + CDP-ethanolamine <=> H+ + L-serine-phosphoethanolamine + CMP  (CCO-CYTOSOL)

1725. L-serine:NADP+ 3-oxidoreductase
   L-serine + NADP+ => 2-aminomalonate semialdehyde + NADPH + H+  (CCO-CYTOSOL)
   Genes: b1539

1726. rxn04645
   2-aminomalonate semialdehyde + H+ => 2-aminoacetaldehyde + CO2  (CCO-CYTOSOL)

1727. RXN-16008, EC 1.1.1.387
   L-serine + NAD+ <=> 2-aminoacetaldehyde + NADH + CO2  (CCO-CYTOSOL)

1728. RXN-16007
   L-serine + NAD+ <=> 2-aminomalonate semialdehyde + NADH + H+  (CCO-CYTOSOL)

1729. 2,3-dihydroxybenzoate:L-serine ligase, EC 6.3.2.14
   3 L-serine + 3 2,3-dihydroxybenzoate + 6 ATP => enterobactin + 6 AMP + 6 diphosphate + 3 H+  (CCO-CYTOSOL)
   Genes: b0595 and b0583 and b0586 and b0594

1730. Enterochelin Esterase, EC 3.1.1.-
   enterobactin + 3 H2O => 3 H+ + 3 N-(2,3-dihydroxybenzoyl)-L-serine  (CCO-CYTOSOL)
   Genes: b0585

1731. TRANS-RXN0-449.ce
   N-(2,3-dihydroxybenzoyl)-L-serine [CCO-CYTOSOL] => N-(2,3-dihydroxybenzoyl)-L-serine [CCO-EXTRACELLULAR]

1732. RXN0-8
   enterobactin [CCO-CYTOSOL] => enterobactin [CCO-EXTRACELLULAR]
   Genes: b3035 and b0591

1733. RXN0-7206-ENTEROBACTIN//ENTEROBACTIN.27.
   enterobactin [CCO-PERI-BAC] <=> enterobactin [CCO-EXTRACELLULAR]
   Genes: (b0929) or (b2215) or (b0241)

1734. RXN-14477, EC 3.1.1.-
   enterobactin + H2O => (2,3-dihydroxybenzoylserine)3 + H+  (CCO-CYTOSOL)
   Genes: b0585

1735. RXN-14478, EC 3.1.1.-
   (2,3-dihydroxybenzoylserine)3 + H2O => (2,3-dihydroxybenzoylserine)2 + N-(2,3-dihydroxybenzoyl)-L-serine + H+  (CCO-CYTOSOL)
   Genes: b0585

1736. RXN-14479, EC 3.1.1.-
   (2,3-dihydroxybenzoylserine)2 + H2O => 2 N-(2,3-dihydroxybenzoyl)-L-serine + H+  (CCO-CYTOSOL)
   Genes: b0585

1737. RXN0-6944
   (2,3-dihydroxybenzoylserine)3 + 2 H2O => 3 N-(2,3-dihydroxybenzoyl)-L-serine + 2 H+  (CCO-CYTOSOL)

1738. enterochelin transport (secretion)
   enterobactin [CCO-CYTOSOL] => enterobactin [CCO-PERI-BAC]
   Genes: b0591

1739. RXN-17371, EC 6.3.2.-
   mycosporine glycine + L-serine + ATP <=> shinorine + AMP + diphosphate + 2 H+  (CCO-CYTOSOL)
   Genes: G-44386

1740. L-Serine hydro-lyase (adding indoleglycerol-phosphate), EC 4.2.1.20
   (1S,2R)-1-C-(indol-3-yl)glycerol 3-phosphate + L-serine => L-tryptophan + H2O + D-glyceraldehyde 3-phosphate  (CCO-CYTOSOL)
   Genes: (b1260 and b1261) or (G-2621 and G-2622) or (G-233 and G-234)

1741. phosphate transport via diffusion (extracellular to periplasm)
   D-glyceraldehyde 3-phosphate [CCO-CYTOSOL] + phosphate [CCO-EXTRACELLULAR] => D-glyceraldehyde 3-phosphate [CCO-CYTOSOL] + phosphate [CCO-CYTOSOL]

1742. 1.1.1.177-RXN
   sn-glycerol 3-phosphate + NADP+ <=> D-glyceraldehyde 3-phosphate + NADPH + H+  (CCO-CYTOSOL)

1743. RXN-17904, EC 4.3.1.31
   L-tryptophan => 3-indoleacrylate + ammonium  (CCO-CYTOSOL)

1744. AMINO-ACID-RACEMASE-RXN-TRP//D-TRYPTOPHAN.18., EC 5.1.1.10
   L-tryptophan <=> D-tryptophan  (CCO-CYTOSOL)

1745. Malonyl-CoA:D-tryptophan N-malonyltransferase, EC 2.3.1.112
   D-tryptophan + malonyl-CoA <=> H+ + N2-malonyl-D-tryptophan + coenzyme A  (CCO-CYTOSOL)

1746. TRANS-RXN0-265-N2-MALONYL-D-TRYPTOPHAN//N2-MALONYL-D-TRYPTOPHAN.49.
   N2-malonyl-D-tryptophan [CCO-CYTOSOL] => N2-malonyl-D-tryptophan [CCO-PERI-BAC]
   Genes: b1473

1747. TRANS-RXN0-265-D-TRYPTOPHAN//D-TRYPTOPHAN.27.
   D-tryptophan [CCO-CYTOSOL] => D-tryptophan [CCO-PERI-BAC]
   Genes: b1473

1748. D-tryptophan:oxygen 2,3-oxidoreductase (decyclizing), EC 1.13.11.52
   D-tryptophan + oxygen => N-formyl-D-kynurenine  (CCO-CYTOSOL)

1749. Acetyl-CoA:D-tryptophan N-acetyltransferase, EC 2.3.1.34
   D-tryptophan + acetyl-CoA <=> H+ + N-acetyl-D-tryptophan + coenzyme A  (CCO-CYTOSOL)

1750. AMINO-ACID-RACEMASE-RXN-N-ACETYL-TRYPTOPHAN//N-ACETYL-D-TRYPTOPHAN.43., EC 5.1.1.10
   N-acetyl-L-tryptophan <=> N-acetyl-D-tryptophan  (CCO-CYTOSOL)

1751. TRANS-RXN0-265-N-ACETYL-D-TRYPTOPHAN//N-ACETYL-D-TRYPTOPHAN.45.
   N-acetyl-D-tryptophan [CCO-CYTOSOL] => N-acetyl-D-tryptophan [CCO-PERI-BAC]
   Genes: b1473

1752. L-tryptophan,NADPH:oxygen oxidoreductase (N-hydroxylating,decarboxylating), EC 1.14.13.125
   L-tryptophan + 2 NADPH + 2 oxygen + 2 H+ => (E)-indol-3-ylacetaldoxime + 2 NADP+ + 3 H2O + CO2  (CCO-CYTOSOL)
   Genes: (AT2G22330) or (AT4G39950)

1753. TRANS-RXN0-265-TRP//TRP.9.
   L-tryptophan [CCO-CYTOSOL] => L-tryptophan [CCO-PERI-BAC]
   Genes: b1473

1754. L-tryptophan transport in via proton symport
   H+ [CCO-PERI-BAC] + L-tryptophan [CCO-PERI-BAC] => H+ [CCO-CYTOSOL] + L-tryptophan [CCO-CYTOSOL]
   Genes: (b0112) or (b3161) or (b3709)

1755. S-Adenosyl-L-methionine:L-tryptophan 2-C-methyltransferase, EC 2.1.1.106
   S-adenosyl-L-methionine + L-tryptophan => S-adenosyl-L-homocysteine + 2-methyl-L-tryptophan + H+  (CCO-CYTOSOL)
   Genes: G-44063

1756. RXN-10433, EC 6.3.-.-
   indole-3-acetate + L-tryptophan + ATP => H+ + indole-3-acetyl-tryptophan + AMP + diphosphate  (CCO-CYTOSOL)
   Genes: (AT1G28130) or (AT4G27260) or (AT1G59500) or (AT2G23170) or (AT4G37390) or (AT5G54510)

1757. TRYPTOPHAN-DEHYDROGENASE-RXN-TRP/NAD/WATER//INDOLE_PYRUVATE/AMMONIUM/NADH/PROTON.52., EC 1.4.1.19
   L-tryptophan + NAD+ + H2O <=> (indol-3-yl)pyruvate + ammonium + NADH + H+  (CCO-CYTOSOL)

1758. TRYPTOPHAN-DEHYDROGENASE-RXN-TRP/NADP/WATER//INDOLE_PYRUVATE/AMMONIUM/NADPH/PROTON.54., EC 1.4.1.19
   L-tryptophan + NADP+ + H2O <=> (indol-3-yl)pyruvate + ammonium + NADPH + H+  (CCO-CYTOSOL)

1759. L-Tryptophanamide amidohydrolase, EC 3.5.1.57
   H2O + L-tryptophanamide <=> ammonium + L-tryptophan  (CCO-CYTOSOL)

1760. 7-DMATS, EC 2.5.1.80
   dimethylallyl diphosphate + L-tryptophan <=> diphosphate + 7-(3-methylbut-2-enyl)-L-tryptophan  (CCO-CYTOSOL)
   Genes: AFUA_3G12930

1761. 4.3.1.17-RXN
   L-serine => pyruvate + ammonium  (CCO-CYTOSOL)
   Genes: (b4471) or (b1814) or (b3117) or (b2797) or (HS05952) or (G-6543) or () or (HS06616)

1762. ALANINE--OXO-ACID-AMINOTRANSFERASE-RXN-L-ALPHA-ALANINE/5-AMINO-2-OXOPENTANOATE//PYRUVATE/L-ORNITHINE.62., EC 2.6.1.12
   L-alanine + 5-amino-2-oxo-pentanoate <=> pyruvate + L-ornithine  (CCO-CYTOSOL)

1763. ornithine transport via diffusion (extracellular to periplasm)
   L-ornithine [CCO-CYTOSOL] => L-ornithine [CCO-MIT-LUM]
   Genes: AT1G79900

1764. Bezoyl-CoA:L-ornithine N-benzoyltransferase, EC 2.3.1.127
   L-ornithine + 2 benzoyl-CoA <=> 2 H+ + N2,N5-dibenzoyl-L-ornithine + 2 coenzyme A  (CCO-CYTOSOL)

1765. RXN-13783-L-ORNITHINE/NADH/OXYGEN-MOLECULE//CPD-11571/NAD/WATER.54., EC 1.14.13.196
   L-ornithine + NADH + oxygen => N5-hydroxy-L-ornithine + NAD+ + H2O  (CCO-CYTOSOL)
   Genes: G-15424

1766. RXN-14880, EC 1.5.1.-
   L-ornithine + 2-oxoglutarate + NADPH + H+ => ornaline + NADP+ + H2O  (CCO-CYTOSOL)
   Genes: G-17722

1767. L-AMINO-ACID-DEHYDROGENASE-RXN-L-ORNITHINE/NAD/WATER//5-AMINO-2-OXOPENTANOATE/AMMONIUM/NADH/PROTON.68., EC 1.4.1.5
   L-ornithine + NAD+ + H2O <=> 5-amino-2-oxo-pentanoate + ammonium + NADH + H+  (CCO-CYTOSOL)

1768. ALANINE--OXO-ACID-AMINOTRANSFERASE-RXN-L-ALPHA-ALANINE/CPD-11169//PYRUVATE/CPD-680.44., EC 2.6.1.12
   L-alanine + (3Z)-5-chloro-2-oxopent-3-enoate <=> pyruvate + L-2-amino-4-chloropent-4-enoate  (CCO-CYTOSOL)

1769. L-AMINO-ACID-DEHYDROGENASE-RXN-CPD-680/NAD/WATER//CPD-11169/AMMONIUM/NADH/PROTON.50., EC 1.4.1.5
   L-2-amino-4-chloropent-4-enoate + NAD+ + H2O <=> (3Z)-5-chloro-2-oxopent-3-enoate + ammonium + NADH + H+  (CCO-CYTOSOL)

1770. ALANINE--OXO-ACID-AMINOTRANSFERASE-RXN-L-ALPHA-ALANINE/CPD-12430//PYRUVATE/N-METHYLARGININE.53., EC 2.6.1.12
   L-alanine + 5-guanidino-3-methyl-2-oxo-pentanoate <=> pyruvate + L-N6-methyl-L-arginine  (CCO-CYTOSOL)

1771. N-METHYL-L-AMINO-ACID-OXIDASE-RXN-N-METHYLARGININE/OXYGEN-MOLECULE/WATER//ARG/FORMALDEHYDE/HYDROGEN-PEROXIDE.75., EC 1.5.3.2
   L-N6-methyl-L-arginine + oxygen + H2O => L-arginine + formaldehyde + hydrogen peroxide  (CCO-CYTOSOL)

1772. L-Arginine racemase, EC 5.1.1.9
   L-arginine <=> D-arginine  (CCO-CYTOSOL)

1773. D-AMINO-ACID-OXIDASE-RXN-CPD-220/OXYGEN-MOLECULE/WATER//AMMONIUM/HYDROGEN-PEROXIDE/CPD-824.66., EC 1.4.3.3
   D-arginine + oxygen + H2O => ammonium + hydrogen peroxide + 5-guanidino-2-oxo-pentanoate  (CCO-CYTOSOL)
   Genes: HS03351

1774. L-AMINO-ACID-DEHYDROGENASE-RXN-ARG/NAD/WATER//CPD-824/AMMONIUM/NADH/PROTON.44., EC 1.4.1.5
   L-arginine + NAD+ + H2O <=> 5-guanidino-2-oxo-pentanoate + ammonium + NADH + H+  (CCO-CYTOSOL)

1775. L-Tyrosine:L-arginine ligase (AMP-forming), EC 6.3.2.24
   L-tyrosine + L-arginine + ATP => H+ + L-tyrosyl-L-arginine + diphosphate + AMP  (CCO-CYTOSOL)

1776. 3.6.3.23-RXN-CPD-210/ATP/WATER//CPD-210/ADP/Pi/PROTON.41.
   L-tyrosyl-L-arginine [CCO-EXTRACELLULAR] + ATP [CCO-CYTOSOL] + H2O [CCO-CYTOSOL] <=> L-tyrosyl-L-arginine [CCO-CYTOSOL] + ADP [CCO-CYTOSOL] + phosphate [CCO-CYTOSOL] + H+ [CCO-CYTOSOL]

1777. RXN-16295, EC 6.3.2.48
   L-arginine + a standard alpha amino acid + ATP <=> a dipeptide with N-terminal L-arginine + ADP + phosphate + H+  (CCO-CYTOSOL)